AGORA2 Salmonella enterica subsp enterica serovar Agona str SH10GFN094: Alanine and aspartate metabolism
Organism: Salmonella enterica subsp enterica serovar Agona str SH10GFN094
12 reactions and 18 genes.

reaction | equation | compartment | EC | gene rule | PMID
Alanine Racemase | L-alanine ⇌ D-alanine | cytosol | 5.1.1.1 | 1262654.4.310.peg or 1262654.4.4043.peg | -
D-alanine--D-alanine ligase (EC 6.3.2.4) | 2 D-alanine + ATP → ADP + D-Alanyl-D-alanine + proton + hydrogenphosphate | cytosol | 6.3.2.4 | - | -
D-Amino acid dehydrogenase | D-alanine + Flavin adenine dinucleotide oxidized + Water → Flavin adenine dinucleotide reduced + Ammonium + Pyruvate | cytosol | 1.4.99.1 | F515_RS43280 or WP_001266935.1 | -
N-Acetyl-L-Aspartate Amidohydrolase | N-acetyl-L-aspartate(2-) + Water → Acetate + L-aspartate | cytosol | 3.5.1.15 | F515_RS40730 | -
Argininosuccinate Synthase | L-aspartate + ATP + L-citrulline → AMP + N(omega)-(L-Arginino)succinate + proton + Diphosphate | cytosol | 6.3.4.5 | 1262654.4.4562_23.peg | -
Argininosuccinate Lyase | N(omega)-(L-Arginino)succinate ⇌ L-arginine + Fumarate | cytosol | 4.3.2.1 | 1262654.4.2798_26.peg or 1262654.4.3438_25.peg | -
Asparagine Synthase (Glutamine-Hydrolysing) | L-aspartate + ATP + L-glutamine + Water → AMP + L-asparagine + L-glutamate + proton + Diphosphate | cytosol | 6.3.5.4 | 1262654.4.2789_11.peg | -
L Aspartate ammonia ligase ADP forming | L-aspartate + ATP + Ammonium ⇌ ADP + L-asparagine + proton + hydrogenphosphate | cytosol | - | F515_RS33775 or WP_000442833.1 | -
L-Asparagine Amidohydrolase / Cyanoamino Acid Metabolism / Nitrogen Metabolism Ec:3.5.1.1 Ec:3.5.1.38 | L-asparagine + Water → L-aspartate + Ammonium | cytosol | 3.5.1.38 | 1262654.4.2066_15.peg or 1262654.4.3508_16.peg or 1262654.4.4349_15.peg | -
asparagine synthetase | L-aspartate + ATP + Ammonium → AMP + L-asparagine + proton + Diphosphate | cytosol | 6.3.1.1 | 1262654.4.4669.peg | -
L-aspartase | L-aspartate → Fumarate + Ammonium | cytosol | 4.3.1.1 | F515_RS29945 or WP_000069440.1 | -
Aspartate Transaminase | 2-Oxoglutarate + L-aspartate ⇌ L-glutamate + Oxaloacetate | cytosol | 2.6.1.1 | 1262654.4.125.peg | -

Genes: 1262654.4.310.peg, 1262654.4.4043.peg, 1262654.4.2798_26.peg, 1262654.4.3438_25.peg, 1262654.4.4562_23.peg, 1262654.4.2789_11.peg, 1262654.4.4669.peg, F515_RS33775, WP_000442833.1, F515_RS29945, WP_000069440.1, 1262654.4.125.peg, F515_RS43280, WP_001266935.1, F515_RS40730, 1262654.4.2066_15.peg, 1262654.4.3508_16.peg, 1262654.4.4349_15.peg